A KEGG organism pathway
Organism: Yersinia pestis Nepal516 (biovar Antiqua) (Prokaryotes > Bacteria > Enterobacteria > Yersinia)
Derived from the reference map by orthology, which does not show that the pathway is active here.

Reactions
- L-Methionine => S-Adenosyl-L-methionine. Orthophosphate + Diphosphate + S-Adenosyl-L-methionine <=> ATP + L-Methionine + H2O (R00177, EC 2.5.1.6). Catalysed by S-adenosylmethionine synthetase: YPN_3127.
- cis-beta-D-Glucosyl-2-hydroxycinnamate => cis-2-Hydroxycinnamate. cis-beta-D-Glucosyl-2-hydroxycinnamate + H2O <=> cis-2-Hydroxycinnamate + D-Glucose (R04998, EC 3.2.1.21). Catalysed by beta-glucosidase: YPN_0479, YPN_1038.
- 3-Dehydroshikimate => 3,5-Dehydroshikimate. 3-Dehydroshikimate + NADP+ <=> 3,5-Dehydroshikimate + NADPH + H+ (R12885, EC 1.1.1.25). Catalysed by shikimate dehydrogenase: YPN_2019, YPN_3822.

This pathway is Biosynthesis of various plant secondary metabolites - Yersinia pestis Nepal516 (biovar Antiqua).
KEGG pathway ypn00999
Class: Metabolism > Biosynthesis of other secondary metabolites
